Alanine and Aspartate Metabolism in Bacteroides uniformis ATCC 8492
Subsystem of Bacteroides uniformis ATCC 8492 (cgj-tang/MAMBO_MCMC_run), a genome-scale metabolic model of Bacteroides uniformis ATCC 8492. It holds 10 reactions and 20 genes.
The model file names no subsystems; reactions are grouped by the subsystem or pathway that their identifiers have in BiGG, VMH, KEGG or MetaCyc, so a group may be only a fragment of its pathway.

reaction | equation | compartment | EC | gene rule | PMID
Alanine dehydrogenase (EC 1.4.1.1) | L-alanine + H2O + NAD+ <=> H+ + NADH + Ammonium + pyruvate | cytosol | 1.4.1.1 | 0000000.0.peg.3706 | -
alanine racemase | L-alanine <=> D-alanine | cytosol | 5.1.1.1 | 411479.10.peg.210 | -
D-alanine--D-alanine ligase (EC 6.3.2.4) | 2 D-alanine + ATP => ADP + D-Alanyl-D-alanine + H+ + phosphate | cytosol | 6.3.2.4 | 0000000.0.peg.743 | -
argininosuccinate synthase, reversible | L-aspartate(1-) + ATP + L-citrulline <=> AMP + N(omega)-(L-Arginino)succinate + H+ + Diphosphate | cytosol | 6.3.4.5 | 411479.10.peg.717 | -
asparagine synthase (glutamine-hydrolysing) | L-aspartate(1-) + ATP + L-glutamine + H2O => AMP + L-asparagine + L-glutamate(1-) + H+ + Diphosphate | cytosol | 6.3.5.4 | 411479.10.peg.1938 or 411479.10.peg.2016 or 411479.10.peg.3734 or 411479.10.peg.3735 | -
L-Asparagine amidohydrolase Alanine and aspartate metabolism / Cyanoamino acid metabolism / Nitrogen metabolism EC:3.5.1.1 EC:3.5.1.38 | L-asparagine + H2O => L-aspartate(1-) + Ammonium | cytosol | 3.5.1.38 | 411479.10.peg.1966 or 411479.10.peg.2441 | -
asparagine synthetase | L-aspartate(1-) + ATP + Ammonium => AMP + L-asparagine + H+ + Diphosphate | cytosol | 6.3.1.1 | 411479.10.peg.1848 | -
L-aspartate oxidase | L-aspartate(1-) + H2O + O2 => Hydrogen peroxide + Ammonium + Oxaloacetate | cytosol | 1.4.3.16 | 0000000.0.peg.771 | -
aspartate transaminase | 2-Oxoglutarate + L-aspartate(1-) <=> L-glutamate(1-) + Oxaloacetate | cytosol | 2.6.1.1 | 411479.10.peg.3155 or 411479.10.peg.3671 or 411479.10.peg.505 or 411479.10.peg.506 or 411479.10.peg.541 | -
L-aspartase | L-aspartate(1-) => Fumarate + Ammonium | cytosol | 4.3.1.1 | 411479.10.peg.2440 or 411479.10.peg.3812 or 411479.10.peg.526 | -